Pathway: Porphyrin metabolism - Mycoplasmoides gallisepticum WI01_2001.043-13-2P
KEGG pathway mgw00860
Organism: Mycoplasmoides gallisepticum WI01_2001.043-13-2P (Prokaryotes > Bacteria > Mycoplasmatota > Mycoplasmoides)
Projected from a reference pathway through KEGG orthologs, so not all of it need apply to this organism.
Class: Metabolism > Metabolism of cofactors and vitamins

[Reactions]
Heme => Biliverdin-IX-delta + Fe2+. Heme + 3 Reduced acceptor + 3 Oxygen <=> Biliverdin-IX-delta + CO + Fe2+ + 3 Acceptor + 3 H2O (R11816, EC 1.14.99.58). Catalysed by heme oxygenase (biliverdin-IX-beta and delta-forming): HFMG01WIA_0560.
Heme => Biliverdin-IX-beta + Fe2+. Heme + 3 Reduced acceptor + 3 Oxygen <=> Biliverdin-IX-beta + CO + Fe2+ + 3 Acceptor + 3 H2O (R11817, EC 1.14.99.58). Catalysed by heme oxygenase (biliverdin-IX-beta and delta-forming): HFMG01WIA_0560.
